One subsystem of Achromobacter xylosoxidans EHA_G1407 (cristalzucsd/Achromobacter_xylosoxidans), a genome-scale metabolic model of Achromobacter xylosoxidans: 16 reactions and 21 genes.
The model file names no subsystems; reactions are grouped by the subsystem or pathway that their identifiers have in BiGG, VMH, KEGG or MetaCyc, so a group may be only a fragment of its pathway.

1. 3-isopropylmalate dehydrogenase, EC 1.1.1.85
   Nicotinamide adenine dinucleotide + 3-Carboxy-2-hydroxy-4-methylpentanoate → H+ + Nicotinamide adenine dinucleotide - reduced + 3-Carboxy-4-methyl-2-oxopentanoate  (cytoplasm)
   Genes: fig|222.368.peg.5815 or fig|222.368.peg.5689
   Rhea 10894, 10893; KEGG R04426; MetaNetX MNXR100878

2. 2-Oxo-4-methyl-3-carboxypentanoate decarboxylation, EC 1.1.1.85
   H+ + 3-Carboxy-4-methyl-2-oxopentanoate → 4-Methyl-2-oxopentanoate + CO2  (cytoplasm)
   Genes: fig|222.368.peg.5815
   Rhea 25078, 25080; KEGG R01652; MetaNetX MNXR102180

3. Leucine transaminase, EC 2.6.1.42, 2.6.1.6, 2.6.1.67
   4-Methyl-2-oxopentanoate + L-Glutamate ⇌ 2-Oxoglutarate + L-Leucine  (cytoplasm)
   Genes: fig|222.368.peg.2823 or fig|222.368.peg.2560
   Rhea 18323, 18324; KEGG R01090; MetaNetX MNXR96229

4. Isoleucine transaminase, EC 2.6.1.42
   2-Oxoglutarate + L-Isoleucine ⇌ L-Glutamate + (S)-3-Methyl-2-oxopentanoate  (cytoplasm)
   Genes: fig|222.368.peg.2823 or fig|222.368.peg.2560
   Rhea 24803, 24802; KEGG R02199; MetaNetX MNXR96228

5. Valine transaminase, EC 2.6.1.42, 2.6.1.6
   2-Oxoglutarate + L-Valine ⇌ L-Glutamate + 3-Methyl-2-oxobutanoate  (cytoplasm)
   Genes: fig|222.368.peg.174 or fig|222.368.peg.2823 or fig|222.368.peg.2823
   Rhea 24813, 24816; KEGG R01214; MetaNetX MNXR96230

6. 2-isopropylmalate synthase, EC 2.3.3.13
   Acetyl-CoA + 3-Methyl-2-oxobutanoate + H2O → H+ + 3-Carboxy-3-hydroxy-4-methylpentanoate + Coenzyme A  (cytoplasm)
   Genes: fig|222.368.peg.458 or fig|222.368.peg.1551
   Rhea 21527, 21525; KEGG R01213; MetaNetX MNXR100879

7. 2-isopropylmalate hydratase, EC 4.2.1.33
   2-Isopropylmaleate + H2O ⇌ 3-Carboxy-3-hydroxy-4-methylpentanoate  (cytoplasm)
   Genes: (fig|222.368.peg.86 or fig|222.368.peg.5817) and (fig|222.368.peg.5816 or fig|222.368.peg.85)
   Rhea 16293, 16295; KEGG R03968; MetaNetX MNXR100826

8. Valine-pyruvate aminotransferase, EC 2.6.1.66
   3-Methyl-2-oxobutanoate + L-Alanine ⇌ L-Valine + Pyruvate  (cytoplasm)
   Genes: fig|222.368.peg.4242
   Rhea 22915, 22914; KEGG R01215; MetaNetX MNXR105217

9. 2-aceto-2-hydroxybutanoate synthase, EC 2.2.1.6
   H+ + 2-Oxobutanoate + Pyruvate → (S)-2-Aceto-2-hydroxybutanoate + CO2  (cytoplasm)
   Genes: (fig|222.368.peg.2927 or fig|222.368.peg.2927) and fig|222.368.peg.2928
   Rhea 27657, 27655; KEGG R08648; MetaNetX MNXR95260

10. Ketol-acid reductoisomerase (2-Acetolactate), EC 1.1.1.86
   H+ + (S)-2-Aceto-2-hydroxybutanoate + Nicotinamide adenine dinucleotide phosphate - reduced ⇌ Nicotinamide adenine dinucleotide phosphate + (R)-2,3-Dihydroxy-3-methylpentanoate  (cytoplasm)
   Genes: fig|222.368.peg.2929
   Rhea 13496, 13494; MetaNetX MNXR100902

11. Dihydroxy-acid dehydratase (2,3-dihydroxy-3-methylpentanoate), EC 4.2.1.9
   (R)-2,3-Dihydroxy-3-methylpentanoate → H2O + (S)-3-Methyl-2-oxopentanoate  (cytoplasm)
   Genes: fig|222.368.peg.2233 or fig|222.368.peg.3710 or fig|222.368.peg.1548
   Rhea 27694, 27696; KEGG R05070; MetaNetX MNXR97359

12. Acetolactate synthase, EC 2.2.1.6
   H+ + 2 Pyruvate → (S)-2-Acetolactate + CO2  (cytoplasm)
   Genes: (fig|222.368.peg.2927 or fig|222.368.peg.2927) and fig|222.368.peg.2928
   Rhea 25252, 25251; KEGG R00226; MetaNetX MNXR95271

13. Ketol-acid reductoisomerase (2,3-dihydroxy-3-methylbutanoate), EC 1.1.1.86, 1.1.1.383
   (R)-2,3-Dihydroxy-3-methylbutanoate + Nicotinamide adenine dinucleotide phosphate ⇌ H+ + (S)-2-Acetolactate + Nicotinamide adenine dinucleotide phosphate - reduced  (cytoplasm)
   Genes: fig|222.368.peg.2929
   Rhea 22070, 22068; KEGG R04439; MetaNetX MNXR97523

14. Dihydroxy-acid dehydratase (2,3-dihydroxy-3-methylbutanoate), EC 4.2.1.9
   (R)-2,3-Dihydroxy-3-methylbutanoate → 3-Methyl-2-oxobutanoate + H2O  (cytoplasm)
   Genes: fig|222.368.peg.2233 or fig|222.368.peg.3710 or fig|222.368.peg.1548
   Rhea 24810, 24811; KEGG R04441; MetaNetX MNXR97358

15. 3-isopropylmalate dehydratase, EC 4.2.1.33
   3-Carboxy-2-hydroxy-4-methylpentanoate ⇌ 2-Isopropylmaleate + H2O  (cytoplasm)
   Genes: (fig|222.368.peg.5817 or fig|222.368.peg.86) and (fig|222.368.peg.5816 or fig|222.368.peg.85)
   Rhea 10679, 10677; KEGG R04001; MetaNetX MNXR100827

16. L-threonine deaminase, EC 4.3.1.19
   L-Threonine → Ammonium + 2-Oxobutanoate  (cytoplasm)
   Genes: fig|222.368.peg.2935 or fig|222.368.peg.5671 or fig|222.368.peg.3482
   Rhea 22108, 22111; KEGG R00996; MetaNetX MNXR104714

Genes: fig|222.368.peg.2823, fig|222.368.peg.2560, fig|222.368.peg.174, fig|222.368.peg.86, fig|222.368.peg.5817, fig|222.368.peg.5816, fig|222.368.peg.85, fig|222.368.peg.2927, fig|222.368.peg.2928, fig|222.368.peg.2233, fig|222.368.peg.3710, fig|222.368.peg.1548, fig|222.368.peg.5815, fig|222.368.peg.5689, fig|222.368.peg.2929, fig|222.368.peg.458, fig|222.368.peg.1551, fig|222.368.peg.2935, fig|222.368.peg.5671, fig|222.368.peg.3482, fig|222.368.peg.4242

Subsystem: Valine, leucine, and isoleucine metabolism